AGORA2 Streptococcus agalactiae GB00082: NAD metabolism
Organism: Streptococcus agalactiae GB00082
14 reactions and 17 genes.

1. NAD Kinase, EC 2.7.1.23
   ATP + Nicotinamide adenine dinucleotide → ADP + proton + Nicotinamide adenine dinucleotide phosphate  (cytosol)
   Genes: SAG0306_RS112060
   Rhea 18632; KEGG R00104; MetaNetX MNXR101882

2. NAD kinase (dTTP), EC 2.7.1.23
   dTTP + Nicotinamide adenine dinucleotide → dTDP + proton + Nicotinamide adenine dinucleotide phosphate  (cytosol)
   Genes: SAG0306_RS112060
   MetaNetX MNXR94325

3. nicotinamide-nucleotide adenylyltransferase, EC 2.7.7.1, 2.7.7.18
   ATP + proton + NMN → Nicotinamide adenine dinucleotide + Diphosphate  (cytosol)
   Genes: SAG0306_RS115145
   Rhea 21363; KEGG R00137; MetaNetX MNXR95841

4. NMN phosphatase, EC 3.1.3.2
   ADP + proton + NMN → ATP + N-Ribosylnicotinamide  (cytosol)
   Genes: SAG0306_RS110975
   MetaNetX MNXR4644

5. Purine-Nucleoside Phosphorylase, EC 2.4.2.-, 2.4.2.1
   hydrogenphosphate + N-Ribosylnicotinamide ⇌ proton + Nicotinamide + alpha-D-Ribose 1-phosphate  (cytosol)
   Genes: (SAG0306_RS112500 or SAG0306_RS112510) or SAG0306_RS112510 or (deoD or WP_000173380.1 or WP_001866071.1)
   KEGG R02294; MetaNetX MNXR103048

6. nicotinamidase, EC 3.5.1.19
   Water + Nicotinamide → Nicotinate + Ammonium  (cytosol)
   Genes: SAG0306_RS115085
   MetaNetX MNXR83458

7. NAPRTase, EC 2.4.2.11
   proton + Nicotinate + 5-Phospho-alpha-D-ribose 1-diphosphate → Nicotinate D-ribonucleotide + Diphosphate  (cytosol)
   Genes: WP_000276185.1 or SAG0306_RS111645
   MetaNetX MNXR101910

8. Nicotinate-Nucleotide Adenylyltransferase, EC 2.7.7.1, 2.7.7.18
   ATP + proton + Nicotinate D-ribonucleotide → Deamino-NAD+ + Diphosphate  (cytosol)
   Genes: 1154897.3.1147_4.peg
   Rhea 22863; KEGG R03005; MetaNetX MNXR101978

9. NAD synthase (nh3), EC 6.3.1.5, 6.3.5.1
   ATP + Deamino-NAD+ + Ammonium → AMP + proton + Nicotinamide adenine dinucleotide + Diphosphate  (cytosol)
   Genes: 1154897.3.1850.peg
   Rhea 21191; KEGG R00189; MetaNetX MNXR101897

10. NAD Synthase (Glutamine-Hydrolysing), EC 6.3.5.1
   ATP + Deamino-NAD+ + L-glutamine + Water → AMP + L-glutamate + proton + Nicotinamide adenine dinucleotide + Diphosphate  (cytosol)
   Genes: WP_001042250.1
   Rhea 24387; KEGG R00257; MetaNetX MNXR97678

11. Nicotinate-nucleotide dimethylbenzimidazole phosphoribosyltransferase, EC 2.4.2.21
   5,6-Dimethylbenzimidazole + Nicotinate D-ribonucleotide → N1-(5-Phospho-alpha-D-ribosyl)-5,6-dimethylbenzimidazole + proton + Nicotinate  (cytosol)
   MetaNetX MNXR3837

12. nucleotide phosphatase, EC 2.4.2.1
   proton + Nicotinate + alpha-D-Ribose 1-phosphate ⇌ Nicotinate D-ribonucleoside + hydrogenphosphate  (cytosol)
   Genes: (SAG0306_RS112510 or SAG0306_RS112500) or (WP_001866071.1 or deoD or WP_000173380.1)
   MetaNetX MNXR3856

13. Nicotinate D-Ribonucleotide Phosphohydrolase, EC 3.1.3.-, 3.1.3.5
   Water + Nicotinate D-ribonucleotide → Nicotinate D-ribonucleoside + hydrogenphosphate  (cytosol)
   Genes: SAG0306_RS118325
   Rhea 30938; KEGG R03346; MetaNetX MNXR102027

14. NADH peroxidase
   Hydrogen peroxide + proton + Nicotinamide adenine dinucleotide - reduced → 2 Water + Nicotinamide adenine dinucleotide  (cytosol)
   Genes: (SAG0306_RS119040 or SAG0306_RS111550) or (SAG0306_RS111550 or SAG0306_RS119040)

Genes: SAG0306_RS112060, 1154897.3.1850.peg, WP_001042250.1, WP_000276185.1, SAG0306_RS111645, SAG0306_RS115145, SAG0306_RS110975, SAG0306_RS115085, 1154897.3.1147_4.peg, SAG0306_RS112510, SAG0306_RS112500, WP_001866071.1, deoD, WP_000173380.1, SAG0306_RS119040, SAG0306_RS111550, SAG0306_RS118325